Peptidoglycan biosynthesis in Methylomonas methanica MC09
Subsystem of KBase model GCF_000214665.1, a genome-scale metabolic model of Methylomonas methanica MC09. It holds 7 reactions and 4 genes.
The model file names no subsystems; reactions are grouped by the subsystem or pathway that their identifiers have in BiGG, VMH, KEGG or MetaCyc, so a group may be only a fragment of its pathway.

1. Undecaprenyl-diphosphate phosphohydrolase (rxn03901_c0), EC 3.6.1.27
   H2O + Bactoprenyl diphosphate => Phosphate + 2 H+ + Undecaprenylphosphate  (cytosol)
   Genes: METME_RS02225

2. UDPMurAc(oyl-L-Ala-D-gamma-Glu-L-Lys-D-Ala-D-Ala):undecaprenyl-phosphate phospho-N-acetylmuramoyl-pentapeptide-transferase (rxn03903_c0), EC 2.7.8.13
   Undecaprenylphosphate + UDPMurAc(oyl-L-Ala-D-gamma-Glu-L-Lys-D-Ala-D-Ala) <=> UMP + MurAc(oyl-L-Ala-D-gamma-Glu-L-Lys-D-Ala-D-Ala)-diphospho- undecaprenol  (cytosol)
   Genes: METME_RS01265

3. UDP-N-acetylmuramoyl-L-alanyl-gamma-D-glutamyl-meso-2,6-diaminopimeloyl-D-alanyl-D-alanine:undecaprenyl-phosphate phospho-N-acetylmuramoyl-pentapeptide-transferase (rxn03904_c0), EC 2.7.8.13
   Undecaprenylphosphate + UDP-N-acetylmuramoyl-L-alanyl-D-glutamyl-6-carboxy-L-lysyl-D-alanyl- D-alanine <=> UMP + Undecaprenyl-diphospho-N-acetylmuramoyl-L-alanyl-D-glutamyl-meso-2-6-diaminopimeloyl-D-alanyl-D-alanine  (cytosol)
   Genes: METME_RS01265

4. UDP-N-acetyl-D-glucosamine:undecaprenyl-diphospho-N-acetylmuramoyl-L-alanyl-gamma-D-glutamyl-meso-2,6-diaminopimeloyl-D-alanyl-D-alanine 4-beta-N-acetylglucosaminlytransferase (rxn03408_c0), EC 2.4.1.227
   UDP-N-acetylglucosamine + Undecaprenyl-diphospho-N-acetylmuramoyl-L-alanyl-D-glutamyl-meso-2-6-diaminopimeloyl-D-alanyl-D-alanine <=> UDP + Undecaprenyl-diphospho-N-acetylmuramoyl--N-acetylglucosamine-L-ala-D-glu-meso-2-6-diaminopimeloyl-D-ala-D-ala  (cytosol)
   Genes: METME_RS01250

5. Undecaprenyl-diphospho-N-acetylmuramoyl-(N-acetylglucosamine)- (rxn03409_c0), EC 6.3.1.2
   ATP + NH3 + Undecaprenyl-diphospho-N-acetylmuramoyl--N-acetylglucosamine-L-ala-D-glu-meso-2-6-diaminopimeloyl-D-ala-D-ala => ADP + Phosphate + H+ + Undecaprenyl-diphospho-N-acetylmuramoyl-(N-acetylglucosamine)-L-alanyl-D-glutaminyl-meso-2,6-diaminopimeloyl-D-alanyl-D-alanine  (cytosol)
   Genes: METME_RS14745

6. UDP-N-acetyl-D-glucosamine:N-acetyl-alpha-D-muramyl(oyl-L-Ala-gamma-D-Glu-L-Lys-D-Ala-D-Ala)-diphosphoundecaprenol 4-beta-N-acetylglucosaminlytransferase (rxn03933_c0), EC 2.4.1.227
   UDP-N-acetylglucosamine + MurAc(oyl-L-Ala-D-gamma-Glu-L-Lys-D-Ala-D-Ala)-diphospho- undecaprenol <=> UDP + Undecaprenyl-diphospho-N-acetylmuramoyl-(N-acetylglucosamine)-L-alanyl-gamma-D-glutamyl-L-lysyl-D-alanyl-D-alanine  (cytosol)
   Genes: METME_RS01250

7. Undecaprenyl-diphospho-N-acetylmuramoyl-(N-acetylglucosamine)-L-alanyl-gamma-D-glutamyl-L-lysyl-D-alanyl-D-alanine:ammonia ligase (ADP-forming) (rxn03407_c0), EC 6.3.5.-
   ATP + NH3 + Undecaprenyl-diphospho-N-acetylmuramoyl-(N-acetylglucosamine)-L-alanyl-gamma-D-glutamyl-L-lysyl-D-alanyl-D-alanine => ADP + Phosphate + H+ + Undecaprenyl-diphospho-N-acetylmuramoyl-(N-acetylglucosamine)-L-alanyl-D-isoglutaminyl-L-lysyl-D-alanyl-D-alanine  (cytosol)
   Genes: METME_RS14745

Genes: METME_RS01250, METME_RS01265, METME_RS14745, METME_RS02225